SRR9220065.asm1 (Gibbons-Lab/2021_microbiome_course_data): Galactose metabolism
Organism: an organism or community that the file does not name
5 reactions and 4 genes.
The model file names no subsystems; reactions are grouped by the subsystem or pathway that their identifiers have in BiGG, VMH, KEGG or MetaCyc, so a group may be only a fragment of its pathway.

1. Galactose-6-phosphate isomerase (GAL6PI)
   D-Galactose 6-phosphate <-> D-Tagatose 6-phosphate  (cytosol)
   Genes: k141_329_2

2. CT6PT
   CTP + D-Tagatose 6-phosphate -> CDP + H+ + D-Tagatose 1,6-biphosphate  (cytosol)
   Genes: k141_651_66

3. IT6PT
   ITP + D-Tagatose 6-phosphate -> H+ + IDP + D-Tagatose 1,6-biphosphate  (cytosol)
   Genes: k141_287_149

4. UT6PT
   D-Tagatose 6-phosphate + UTP -> H+ + D-Tagatose 1,6-biphosphate + UDP  (cytosol)
   Genes: k141_651_66

5. Galactose 1 phosphate uridylyltransferase (GALT), EC 2.7.7.10, 2.7.7.64
   Alpha-D-Galactose 1-phosphate + H+ + UTP <-> Diphosphate + UDPgalactose  (cytosol)
   Genes: k141_692_466